Btheta (Unsaif/metabolic_modelling_advancements): genome-scale metabolic model of Bacteroides thetaiotaomicron
File Btheta.xml.gz in the GitHub repository Unsaif/metabolic_modelling_advancements.

The model has 1492 reactions, 1066 metabolites and 674 genes. Metabolites by compartment: cytosol 726, periplasm 181, extracellular space 159.
The model file names no subsystems; reactions are grouped by the subsystem or pathway that their identifiers have in BiGG, VMH, KEGG or MetaCyc, so a group may be only a fragment of its pathway.

Subsystems (reactions, genes):
- Exchange and demand reactions: 155, 0
- Cell Envelope Biosynthesis: 122, 43
- Transport, Inner Membrane: 117, 38
- Glycerophospholipid metabolism: 112, 15
- Alternate Carbon Metabolism: 90, 97
- Nucleotide Salvage Pathway: 88, 41
- Cofactor and Prosthetic Group Biosynthesis: 86, 73
- Transport: 70, 50
- Transport, Outer Membrane Porin: 65, 5
- Transport, extracellular: 41, 24
- Purine and Pyrimidine Biosynthesis: 24, 26
- Tyrosine, Tryptophan, and Phenylalanine Metabolism: 23, 26
- Inorganic Ion Transport and Metabolism: 23, 18
- Murein Recycling: 22, 15
- Arginine and proline metabolism: 20, 16
- Glycolysis / Gluconeogenesis: 18, 29
- Transport, Outer Membrane: 17, 8
- Lipopolysaccharide Biosynthesis / Recycling: 17, 15
- Methionine Metabolism: 16, 11
- Folate Metabolism: 16, 15
- Membrane Lipid Metabolism: 15, 9
- Valine, leucine, and isoleucine metabolism: 14, 11
- Histidine metabolism: 14, 13
- Pentose phosphate pathway: 14, 14
- Reactions with no subsystem: 13, 9
- Threonine and Lysine Metabolism: 13, 12
- Oxidative Phosphorylation: 11, 13
- Murein Biosynthesis: 11, 6
- Energy Metabolism: 10, 9
- Citric Acid Cycle: 9, 10
- Cysteine Metabolism: 9, 19
- Glycine and Serine Metabolism: 9, 10
- Amino Acid Metabolism: 8, 6
- Alanine and Aspartate Metabolism: 8, 13
- 4 hydroxyphenylacetate catabolism: 7, 3
- Glutamate metabolism: 7, 10
- Pyruvate metabolism: 6, 8
- Nitrogen metabolism: 6, 7
- Lysine metabolism: 6, 3
- Nucleotide Metabolism: 5, 4
- Methylglyoxal Metabolism: 5, 6
- Fatty Acid Metabolism: 5, 0
- Amino acids and related molecules: 5, 3
- NAD Metabolism: 5, 6
- Nucleotides and nucleic acids: 4, 2
- TCA cycle: 4, 6
- Butanoate metabolism: 4, 4
- Central Metabolism: 4, 5
- Galactose metabolism: 4, 2
- Xylan Metabolism: 4, 3
- Vitamins and Cofactor Biosynthesis: 4, 2
- Anaplerotic Reactions: 4, 5
- Lipids: 3, 3
- Fatty Acid Degradation: 3, 2
- Starch metabolism: 3, 2
- Pyrimidine metabolism: 3, 3
- Fatty acid activation: 3, 2
- Membrane bioenergetics: 3, 2
- Glycine, serine, alanine, and threonine metabolism: 3, 3
- Fatty acid synthesis: 3, 2
- Mannan Metabolism: 3, 1
- Propanoate metabolism: 2, 3
- Nucleotides: 2, 3
- Coenzymes and prosthetic groups: 2, 1
- Tryptophan metabolism: 2, 1
- Purine metabolism: 2, 1
- Carbohydrates and related molecules: 2, 3
- Alanine, aspartate and glutamate metabolism: 2, 1
- Starch and sucrose metabolism: 2, 4
- Folate biosynthesis: 2, 2
- Riboflavin metabolism: 2, 2
- Polyprenyl Metabolism: 2, 1
- Glucan Metabolism: 2, 3
- Laminarine Metabolism: 2, 3
- Fructose and mannose metabolism: 2, 3
- Nicotinate and nicotinamide metabolism: 2, 1
- Biomass and maintenance functions: 2, 3
- Gluconeogenesis: 2, 1
- Respiration: 2, 2
- Ubiquinone and other terpenoid-quinone biosynthesis: 1, 1
- Pentose and glucuronate interconversions: 1, 1
- IMP Biosynthesis: 1, 1
- Glycerolipid metabolism: 1, 1
- Phenylalanine, tyrosine and tryptophan biosynthesis: 1, 2
- ARG transport: 1, 0
- Cellulose Metabolism: 1, 0
- Alternate Carbon and Nitrogen source, Amines and Polyamines Metabolism: 1, 1
- Lysine biosynthesis: 1, 1
- Pyrimidine catabolism: 1, 1
- Phosphate and sulfur: 1, 0
- Respiratory chain: 1, 2
- Glycine, serine and threonine metabolism: 1, 1
- One carbon pool by folate: 1, 2
- Putative Transporters: 1, 1
- Glyoxylate Metabolism: 1, 1
- Glycogen Metabolism: 1, 1
- Calvin cycle/Pentose phosphate pathway: 1, 1
- Glutathione metabolism: 1, 1
- Nitrite metabolism: 1, 1
- Tyrosine metabolism: 1, 1
- Fatty acid elongation: 1, 2
- Terpenoid backbone biosynthesis: 1, 1
- Inositol phosphate metabolism: 1, 1
- Other: 1, 0
- Nitrate Reduction Pathway: 1, 0
- Valine, leucine and isoleucine degradation: 1, 0
- Aromatic Acid Breakdown: 1, 1
- Sulfur metabolism: 1, 0
- Vitamin B6 metabolism: 1, 1
- Pyridoxine Metabolism: 1, 1
- Raffinose Metabolism: 1, 1
- Cofactor Metabolism: 1, 0
- Glycogen and sucrose metabolism: 1, 0
- Glyoxylate and dicarboxylate metabolism: 1, 0
- Oxidoreduction of electron transfer metabolites: 1, 0
- FUM transport: 1, 1
- Lipopolysaccharide biosynthesis: 1, 1
- Cofactor and Prosthetic Group Metabolism: 1, 6
- Aminosugar metabolism: 1, 1

Biomass reaction Biomass reaction: 0.000215957 10-Formyltetrahydrofolate + 0.497466 L-Alanine + 0.000215957 S-Adenosyl-L-methionine + 0.286451 L-Arginine + 0.233442 L-Asparagine + 0.233442 L-Aspartate + 52.4155 ATP + 0.00504062 Calcium + 0.00504062 Chloride + 0.000557809 Coenzyme A + 9.68419e-05 Co2+ + 0.129292 CTP + 0.000686609 Cu2+ + 0.0886878 L-Cysteine + 0.0253397 DATP + 0.0261638 DCTP + 0.0261638 DGTP + 0.0253397 DTTP + 0.000215957 Flavin adenine dinucleotide oxidized + 0.00650293 Fe2+ + 0.00756142 Fe3+ + 0.254849 L-Glutamine + 0.254849 L-Glutamate + 0.59329 Glycine + 0.208303 GTP + 47.0666 H2O + 0.0917461 L-Histidine + 0.281354 L-Isoleucine + 0.189029 Potassium + 0.436303 L-Leucine + 0.332324 L-Lysine + 0.148832 L-Methionine + 0.00840103 Magnesium + 0.000215957 5,10-Methylenetetrahydrofolate + 0.000669178 Mn2+ + 9.68419e-05 Menaquinol 8 + 0.00177318 Nicotinamide adenine dinucleotide + 0.000432883 Nicotinamide adenine dinucleotide phosphate + 0.179414 L-Phenylalanine + 0.214074 L-Proline + 0.000215957 Pyridoxal 5'-phosphate + 0.000215957 Riboflavin + 0.208977 L-Serine + 0.004201 Sulfate + 0.000215957 5,6,7,8-Tetrahydrofolate + 0.000215957 Thiamine diphosphate + 0.245675 L-Threonine + 0.0550478 L-Tryptophan + 0.133541 L-Tyrosine + 0.0968419 Undecaprenyl-diphospho-N-acetylmuramoyl-(N-acetylglucosamine)-L-ala-D-glu-meso-2,6-diaminopimeloyl-D-ala-D-ala + 0.139553 UTP + 0.409798 L-Valine + 0.000330231 Zinc => 52.2462 ADP + 52.2462 H+ + 52.242 Phosphate + 0.749462 Diphosphate